Biotin metabolism in Burkholderia cenocepacia (strain AU 1054)
Subsystem of Path2Models BMID000000141218, a genome-scale metabolic model of Burkholderia cenocepacia (strain AU 1054). It holds 17 reactions and 24 genes.
The model assigns no subsystems; reactions are grouped by the KEGG pathway of their KEGG reaction, so a group may be only a fragment of its pathway. Arrows are two-way because the pipeline did not curate directions.

1. Biotinyl-5'-AMP:apo-[carboxylase] ligase (AMP-forming) (MNXR48741_i), EC 6.3.4.10, 6.3.4.11, 6.3.4.15, 6.3.4.9
   H(+) + AMP + Holo-[carboxylase] ⇌ biotinyl-5'-AMP + Apo-[carboxylase]  (intracellular)
   Genes: Bcen_2290

2. biotin:CoA ligase (AMP-forming) (MNXR934_i), EC 6.2.1.11, 6.3.4.10, 6.3.4.11, 6.3.4.15, 6.3.4.9
   H(+) + ATP + biotin ⇌ diphosphate(3-) + biotinyl-5'-AMP  (intracellular)
   Genes: Bcen_2290

3. 6-Carboxyhyxanoate:CoA ligase (AMP-forming) (MNXR1141_i), EC 6.2.1.14
   diphosphate(3-) + AMP + pimeloyl-CoA(5-) ⇌ CoA + pimelate(2-) + ATP  (intracellular)
   Genes: MetaCyc_GHKX_307_MONOMER

4. 7,8-Diaminononanoate:carbon-dioxide cyclo-ligase (MNXR1455_i), EC 6.3.3.3
   3 H(+) + dethiobiotin(1-) + ADP + phosphate ⇌ 7,8-diaminononanoate cation + CO(2) + ATP  (intracellular)
   Genes: Bcen_2319 or MetaCyc_GHKX_2366_MONOMER

5. 6-Carboxyhexanoyl-CoA:L-alanine C-carboxyhexanoyltransferase (decarboxylating) (MNXR733_i), EC 2.3.1.47
   H(+) + L-alanine zwitterion + pimeloyl-CoA(5-) ⇌ 8-amino-7-oxononanoic acid zwitterion + CoA + CO(2)  (intracellular)
   Genes: Bcen_0301 or Bcen_2318 or MetaCyc_GHKX_307_MONOMER or MetaCyc_GHKX_2365_MONOMER

6. S-Adenosyl-L-methionine:8-amino-7-oxononanoate aminotransferase (MNXR700_i), EC 2.6.1.62
   8-amino-7-oxononanoic acid zwitterion + S-adenosyl-L-methionine ⇌ 7,8-diaminononanoate cation + S-adenosyl-4-methylthio-2-oxobutanoate  (intracellular)
   Genes: Bcen_2317 or MetaCyc_GHKX_2364_MONOMER

7. RXN-11484.c (MNXR61376_i), EC 2.3.1.47
   8-amino-7-oxononanoic acid zwitterion + CO(2) + holo-[acyl-carrier protein] ⇌ Pimelyl-[acyl-carrier protein] + L-alanine zwitterion  (intracellular)
   Genes: Bcen_0301 or Bcen_2318

8. glutaryl-[acp]-methyl-ester:malonyl-[acyl-carrier protein] C-acyltransferase (decarboxylating) (MNXR61371_i), EC 2.3.1.179, 2.3.1.41
   CO(2) + holo-[acyl-carrier protein] + 3-Ketopimeloyl-[acp] methyl ester ⇌ carboxyacetyl-[acyl-carrier protein] + Glutaryl-[acp] methyl ester  (intracellular)
   Genes: Bcen_2152 or Bcen_0645

9. glutaryl-[acp]-methyl-ester:NADP+ oxidoreductase (MNXR61370_i), EC 1.3.1.10
   H(+) + NADPH + Enoylglutaryl-[acp] methyl ester ⇌ NADP(+) + Glutaryl-[acp] methyl ester  (intracellular)
   Genes: Bcen_3497

10. 3-hydroxyglutaryl-[acp]-methyl-ester:NADP+ oxidoreductase (MNXR61368_i), EC 1.1.1.100
   H(+) + NADPH + 3-Ketoglutaryl-[acp] methyl ester ⇌ NADP(+) + 3-Hydroxyglutaryl-[acp] methyl ester  (intracellular)
   Genes: Bcen_0643 or Bcen_0936 or Bcen_1680 or Bcen_1807 or Bcen_1868 or Bcen_2144 or Bcen_3327 or Bcen_3566 or Bcen_3619

11. 3-hydroxyglutaryl-[acp]-methyl-ester hydro-lyase (MNXR61369_i), EC 4.2.1.59
   H2O + Enoylglutaryl-[acp] methyl ester ⇌ 3-Hydroxyglutaryl-[acp] methyl ester  (intracellular)
   Genes: Bcen_6069

12. 3-hydroxypimeloyl-[acp]-methyl-ester:NADP+ oxidoreductase (MNXR61372_i), EC 1.1.1.100
   H(+) + NADPH + 3-Ketopimeloyl-[acp] methyl ester ⇌ NADP(+) + 3-Hydroxypimeloyl-[acp] methyl ester  (intracellular)
   Genes: Bcen_0643 or Bcen_0936 or Bcen_1680 or Bcen_1807 or Bcen_1868 or Bcen_2144 or Bcen_3327 or Bcen_3566 or Bcen_3619

13. 3-hydroxypimeloyl-[acp]-methyl-ester hydro-lyase (MNXR61373_i), EC 4.2.1.59
   H2O + Enoylpimeloyl-[acp] methyl ester ⇌ 3-Hydroxypimeloyl-[acp] methyl ester  (intracellular)
   Genes: Bcen_6069

14. pimelyl-[acyl-carrier protein]-methyl-ester:NADP+ oxidoreductase (MNXR61374_i), EC 1.3.1.10
   H(+) + NADPH + Enoylpimeloyl-[acp] methyl ester ⇌ Pimelyl-[acyl-carrier protein] methyl ester + NADP(+)  (intracellular)
   Genes: Bcen_3497

15. S-adenosyl-L-methionine:malonyl-CoA O-methyltransferase (MNXR61181_i), EC 2.1.1.197
   H(+) + S-adenosyl-L-homocysteine + Malonyl-[acp] methyl ester ⇌ S-adenosyl-L-methionine + carboxyacetyl-[acyl-carrier protein]  (intracellular)
   Genes: Bcen_2235

16. dethiobiotin:sulfur sulfurtransferase (MNXR59220_i), EC 2.8.1.6
   2 H(+) + dethiobiotin(1-) + 2 S-adenosyl-L-methionine + 2 e(-) + a sulfur acceptor ⇌ biotin + 2 5'-deoxyadenosine + 2 L-methionine zwitterion  (intracellular)
   Genes: Bcen_2320

17. malonyl-[acyl-carrier protein]-methyl-ester:malonyl-[acyl-carrier protein] C-acyltransferase (MNXR61367_i), EC 2.3.1.179, 2.3.1.41
   CO(2) + holo-[acyl-carrier protein] + 3-Ketoglutaryl-[acp] methyl ester ⇌ carboxyacetyl-[acyl-carrier protein] + Malonyl-[acp] methyl ester  (intracellular)
   Genes: Bcen_2152 or Bcen_0645